filtered-Reactions.tbl (DriesClose/Validation-PaRMMoSaHN), a genome-scale metabolic model of an organism or community that the file does not name: subsystems with one or two reactions (part 3 of 3)

1. trans,trans-Farnesyl-diphosphate:isopentenyl-diphosphate farnesyltranstransferase, EC 2.5.1.29
   Isopentenyldiphosphate + Farnesyldiphosphate -> H+ + PPi + Geranylgeranyl diphosphate  (cytosol)
   Genes: OCPOBL_03600
Subsystem: paspaline biosynthesis

1. trans,trans-Farnesyl-diphosphate:isopentenyl-diphosphate farnesyltranstransferase, EC 2.5.1.29
   Isopentenyldiphosphate + Farnesyldiphosphate -> H+ + PPi + Geranylgeranyl diphosphate  (cytosol)
   Genes: OCPOBL_03600
Subsystem: brassicicene C biosynthesis

1. trans,trans-Farnesyl-diphosphate:isopentenyl-diphosphate farnesyltranstransferase, EC 2.5.1.29
   Isopentenyldiphosphate + Farnesyldiphosphate -> H+ + PPi + Geranylgeranyl diphosphate  (cytosol)
   Genes: OCPOBL_03600
Subsystem: ophiobolin F biosynthesis

1. ATP:D-fructose-1-phosphate 6-phosphotransferase, EC 2.7.1.56
   ATP + D-fructose-1-phosphate -> H+ + ADP + D-fructose-1,6-bisphosphate  (cytosol)
   Genes: OCPOBL_17685
2. ATP:D-tagatose-6-phosphate 1-phosphotransferase, EC 2.7.1.11
   ATP + D-Tagatose 6-phosphate -> H+ + ADP + D-Tagatose 1,6-biphosphate  (cytosol)
   Genes: OCPOBL_17685 or OCPOBL_20370 or OCPOBL_22900
Subsystem: fructose degradation

1. (S)-3-Hydroxy-3-methylglutaryl-CoA hydro-lyase (trans-3-methylglutaconyl-CoA-forming), EC 4.2.1.18
   HMG-CoA <-> H2O + 3-Methylglutaconyl-CoA  (cytosol)
Subsystem: ferrichrome A biosynthesis

1. N-Acetyl-D-glucosamine 6-phosphate 2-epimerase, EC 5.1.3.9
   N-Acetyl-D-glucosamine 6-phosphate <-> N-Acetylmannosamine 6-phosphate  (cytosol)
   Genes: OCPOBL_19800
2. N-Acyl-D-glucosamine 6-phosphate 2-epimerase, EC 5.1.3.9
   N-Acyl-D-mannosamine 6-phosphate <-> N-Acyl-D-glucosamine 6-phosphate  (cytosol)
   Genes: OCPOBL_19800
Subsystem: N-acetylneuraminate and N-acetylmannosamine degradation I

1. 5,10-Methylenetetrahydrofolate:dUMP C-methyltransferase, EC 2.1.1.45
   5-10-Methylenetetrahydrofolate + dUMP -> dTMP + Dihydrofolate  (cytosol)
   Genes: OCPOBL_25655
2. TMDSf, EC 2.1.1.45
   5-10-Methylenetetrahydrofolate + dUMP + FMNH2 <-> H+ + FMN + Tetrahydrofolate + dTMP  (cytosol)
   Genes: OCPOBL_25655
Subsystem: pyrimidine deoxyribonucleosides salvage

1. Retinol:NAD+ oxidoreductase, EC 1.1.1.1
   NAD + Retinol <-> H+ + NADH + Retinal  (cytosol)
   Genes: OCPOBL_06535 or OCPOBL_08295 or OCPOBL_15640
Subsystem: retinoate biosynthesis I

1. (1S,2R)-1-C-(indol-3-yl)glycerol 3-phosphate D-glyceraldehyde-3-phosphate-lyase, EC 4.2.1.20
   Indoleglycerol phosphate <-> indol + Glyceraldehyde3-phosphate  (cytosol)
   Genes: (OCPOBL_04165 or OCPOBL_06135) and OCPOBL_06140
Subsystem: DIBOA-glucoside biosynthesis

1. Propane-1,3-diol:NAD+ 1-oxidoreductase, EC 1.1.1.1
   H+ + NADH + Propanal <-> NAD + Optal  (cytosol)
   Genes: OCPOBL_06535 or OCPOBL_08295 or OCPOBL_10960 or OCPOBL_15640
2. propane-1,3-diol:NAD+ 1-oxidoreductase, EC 1.1.1.202
   NAD + 1,3-Propanediol <-> H+ + NADH + 3-Hydroxypropanal  (cytosol)
   Genes: OCPOBL_06535 or OCPOBL_08295 or OCPOBL_10960 or OCPOBL_15640
Subsystem: glycerol degradation III

1. D-Xylonate hydro-lyase, EC 4.2.1.82
   D-Xylonate -> H2O + 2-Dehydro-3-deoxy-D-xylonate  (cytosol)
   Genes: OCPOBL_03990 or OCPOBL_16680 or OCPOBL_18315 or OCPOBL_24255
Subsystem: D-xylose degradation VI

1. L-Arabinonate hydro-lyase, EC 4.2.1.25
   L-Arabinonate -> H2O + 2-Dehydro-3-deoxy-L-pentonate  (cytosol)
   Genes: OCPOBL_03990 or OCPOBL_16680 or OCPOBL_18315 or OCPOBL_24255
Subsystem: L-arabinose degradation V

1. Phenylacetate:CoA ligase, EC 6.2.1.30, 6.2.1.21
   ATP + CoA + PACT -> 2 H+ + AMP + PPi + Phenylacetyl-CoA  (cytosol)
   Genes: OCPOBL_03290 or OCPOBL_24035
Subsystem: phenylacetate degradation II (anaerobic)

1. Phenylacetate:CoA ligase, EC 6.2.1.30, 6.2.1.21
   ATP + CoA + PACT -> 2 H+ + AMP + PPi + Phenylacetyl-CoA  (cytosol)
   Genes: OCPOBL_03290 or OCPOBL_24035
Subsystem: penicillin G and penicillin V biosynthesis

1. beta-D-Glucose 1-phosphate 1,6-phosphomutase, EC 5.4.2.6
   beta-D-Glucose 1-phosphate <-> beta-D-Glucose 6-phosphate  (cytosol)
   Genes: OCPOBL_18585 or OCPOBL_19930
Subsystem: maltose degradation

1. beta-D-Glucose 1-phosphate 1,6-phosphomutase, EC 5.4.2.6
   beta-D-Glucose 1-phosphate <-> beta-D-Glucose 6-phosphate  (cytosol)
   Genes: OCPOBL_18585 or OCPOBL_19930
Subsystem: trehalose degradation III

1. beta-D-Glucose 1-phosphate 1,6-phosphomutase, EC 5.4.2.6
   beta-D-Glucose 1-phosphate <-> beta-D-Glucose 6-phosphate  (cytosol)
   Genes: OCPOBL_18585 or OCPOBL_19930
Subsystem: kojibiose degradation

1. dTDPglucose 4,6-hydro-lyase, EC 4.2.1.46
   dTDPglucose -> H2O + dTDP-4-oxo-6-deoxy-D-glucose  (cytosol)
   Genes: OCPOBL_05405
Subsystem: dTDP-D-beta-fucofuranose biosynthesis

1. dTDPglucose 4,6-hydro-lyase, EC 4.2.1.46
   dTDPglucose -> H2O + dTDP-4-oxo-6-deoxy-D-glucose  (cytosol)
   Genes: OCPOBL_05405
Subsystem: dTDP-3-acetamido-alpha-D-fucose biosynthesis

1. dTDPglucose 4,6-hydro-lyase, EC 4.2.1.46
   dTDPglucose -> H2O + dTDP-4-oxo-6-deoxy-D-glucose  (cytosol)
   Genes: OCPOBL_05405
Subsystem: dTDP-D-ravidosamine and dTDP-4-acetyl-D-ravidosamine biosynthesis

1. dTDPglucose 4,6-hydro-lyase, EC 4.2.1.46
   dTDPglucose -> H2O + dTDP-4-oxo-6-deoxy-D-glucose  (cytosol)
   Genes: OCPOBL_05405
2. dTDP-4-amino-4,6-dideoxy-D-galactose:2-oxoglutarate aminotransferase, EC 2.6.1.59
   2-Oxoglutarate + dTDP-4-amino-4,6-dideoxy-D-galactose <-> L-Glutamate + dTDP-4-oxo-6-deoxy-D-glucose  (cytosol)
   Genes: OCPOBL_00940 or OCPOBL_01780
Subsystem: dTDP-N-acetylthomosamine biosynthesis

1. dTDPglucose 4,6-hydro-lyase, EC 4.2.1.46
   dTDPglucose -> H2O + dTDP-4-oxo-6-deoxy-D-glucose  (cytosol)
   Genes: OCPOBL_05405
Subsystem: dTDP-3-acetamido-3,6-dideoxy-alpha-D-glucose biosynthesis

1. dTDPglucose 4,6-hydro-lyase, EC 4.2.1.46
   dTDPglucose -> H2O + dTDP-4-oxo-6-deoxy-D-glucose  (cytosol)
   Genes: OCPOBL_05405
Subsystem: dTDP-alpha-D-mycaminose biosynthesis

1. dTDPglucose 4,6-hydro-lyase, EC 4.2.1.46
   dTDPglucose -> H2O + dTDP-4-oxo-6-deoxy-D-glucose  (cytosol)
   Genes: OCPOBL_05405
Subsystem: dTDP-4-O-demethyl-beta-L-noviose biosynthesis

1. dTDPglucose 4,6-hydro-lyase, EC 4.2.1.46
   dTDPglucose -> H2O + dTDP-4-oxo-6-deoxy-D-glucose  (cytosol)
   Genes: OCPOBL_05405
Subsystem: dTDP-L-daunosamine biosynthesis

1. dTDPglucose 4,6-hydro-lyase, EC 4.2.1.46
   dTDPglucose -> H2O + dTDP-4-oxo-6-deoxy-D-glucose  (cytosol)
   Genes: OCPOBL_05405
Subsystem: dTDP-sibirosamine biosynthesis

1. dTDPglucose 4,6-hydro-lyase, EC 4.2.1.46
   dTDPglucose -> H2O + dTDP-4-oxo-6-deoxy-D-glucose  (cytosol)
   Genes: OCPOBL_05405
Subsystem: dTDP-D-forosamine biosynthesis

1. dTDPglucose 4,6-hydro-lyase, EC 4.2.1.46
   dTDPglucose -> H2O + dTDP-4-oxo-6-deoxy-D-glucose  (cytosol)
   Genes: OCPOBL_05405
Subsystem: dTDP-D-olivose, dTDP-D-oliose and dTDP-D-mycarose biosynthesis

1. dTDPglucose 4,6-hydro-lyase, EC 4.2.1.46
   dTDPglucose -> H2O + dTDP-4-oxo-6-deoxy-D-glucose  (cytosol)
   Genes: OCPOBL_05405
Subsystem: dTDP-L-olivose biosynthesis

1. dTDPglucose 4,6-hydro-lyase, EC 4.2.1.46
   dTDPglucose -> H2O + dTDP-4-oxo-6-deoxy-D-glucose  (cytosol)
   Genes: OCPOBL_05405
Subsystem: dTDP-L-mycarose biosynthesis

1. dTDPglucose 4,6-hydro-lyase, EC 4.2.1.46
   dTDPglucose -> H2O + dTDP-4-oxo-6-deoxy-D-glucose  (cytosol)
   Genes: OCPOBL_05405
Subsystem: dTDP-L-megosamine biosynthesis

1. dTDPglucose 4,6-hydro-lyase, EC 4.2.1.46
   dTDPglucose -> H2O + dTDP-4-oxo-6-deoxy-D-glucose  (cytosol)
   Genes: OCPOBL_05405
Subsystem: dTDP-6-deoxy-alpha-D-allose biosynthesis

1. dTDPglucose 4,6-hydro-lyase, EC 4.2.1.46
   dTDPglucose -> H2O + dTDP-4-oxo-6-deoxy-D-glucose  (cytosol)
   Genes: OCPOBL_05405
Subsystem: dTDP-beta-L-4-epi-vancosamine biosynthesis

1. dTDPglucose 4,6-hydro-lyase, EC 4.2.1.46
   dTDPglucose -> H2O + dTDP-4-oxo-6-deoxy-D-glucose  (cytosol)
   Genes: OCPOBL_05405
Subsystem: dTDP-beta-L-digitoxose biosynthesis

1. Hg:NADP+ oxidoreductase, EC 1.16.1.1
   H+ + NADPH + Hg2+ -> NADP + Hg  (cytosol)
   Genes: OCPOBL_27255
Subsystem: phenylmercury acetate degradation

1. S-adenosylmethioninamine:spermidine 3-aminopropyltransferase, EC 2.5.1.16
   S-Adenosylmethioninamine + Spermidine <-> H+ + 5-Methylthioadenosine + Spermine  (cytosol)
   Genes: OCPOBL_11145
Subsystem: spermine biosynthesis

1. D-Arabinonate hydro-lyase, EC 4.2.1.5
   D-Arabinonate -> H2O + 2-Dehydro-3-deoxy-D-xylonate  (cytosol)
   Genes: OCPOBL_12765 or OCPOBL_18995
Subsystem: D-arabinose degradation IV

1. D-Galactonate hydro-lyase, EC 4.2.1.140, 4.2.1.6
   D-Galactonate -> H2O + 2-Dehydro-3-deoxy-D-galactonate  (cytosol)
   Genes: OCPOBL_03990 or OCPOBL_16680 or OCPOBL_18315 or OCPOBL_24255
Subsystem: D-galactonate degradation

1. 2-Dehydro-3-deoxy-D-arabino-heptonate 7-phosphate phosphate-lyase (cyclyzing), EC 4.2.3.4, 4.6.1.3
   DAHP -> Phosphate + 5-Dehydroquinate  (cytosol)
   Genes: OCPOBL_08025
Subsystem: 3-dehydroquinate biosynthesis I

1. 3-Dehydroquinate hydro-lyase, EC 4.2.1.10
   5-Dehydroquinate -> H2O + 3-Dehydroshikimate  (cytosol)
   Genes: OCPOBL_02225
Subsystem: quinate degradation II

1. 3-Dehydroquinate hydro-lyase, EC 4.2.1.10
   5-Dehydroquinate -> H2O + 3-Dehydroshikimate  (cytosol)
   Genes: OCPOBL_02225
Subsystem: gallate biosynthesis

1. 3-Dehydroquinate hydro-lyase, EC 4.2.1.10
   5-Dehydroquinate -> H2O + 3-Dehydroshikimate  (cytosol)
   Genes: OCPOBL_02225
Subsystem: quinate degradation I

1. S-Adenosyl-L-homocysteine:N-acetylserotonin O-methyltransferase, EC 2.1.1.4
   S-Adenosyl-L-methionine + N-Acetylserotonin <-> H+ + S-Adenosyl-homocysteine + Melatonin  (cytosol)
   Genes: OCPOBL_27725
2. S-Adenosyl-L-methionine:N-acetylserotonin O-methyltransferase, EC 2.1.1.4
   S-Adenosyl-L-methionine + 5-Hydroxyindoleacetate <-> H+ + S-Adenosyl-homocysteine + 5-Methoxyindoleacetate  (cytosol)
   Genes: OCPOBL_27725
Subsystem: serotonin and melatonin biosynthesis

1. L-arginine:pyruvate aminotransferase, EC 2.6.1.84
   Pyruvate + L-Arginine <-> L-Alanine + 2-Oxo-5-guanidinopentanoate  (cytosol)
   Genes: OCPOBL_02380 or OCPOBL_04985
2. 2-oxo-5-Guanidinopentanoate carboxy-lyase, EC 4.1.1.75
   H+ + 2-Oxo-5-guanidinopentanoate -> CO2 + 4-Guanidinobutanal  (cytosol)
   Genes: OCPOBL_03995 or OCPOBL_27655
Subsystem: L-arginine degradation IX (arginine:pyruvate transaminase pathway)

1. 2-oxo-5-Guanidinopentanoate carboxy-lyase, EC 4.1.1.75
   H+ + 2-Oxo-5-guanidinopentanoate -> CO2 + 4-Guanidinobutanal  (cytosol)
   Genes: OCPOBL_03995 or OCPOBL_27655
Subsystem: L-arginine degradation VIII (arginine oxidase pathway)

1. 2-oxo-5-Guanidinopentanoate carboxy-lyase, EC 4.1.1.75
   H+ + 2-Oxo-5-guanidinopentanoate -> CO2 + 4-Guanidinobutanal  (cytosol)
   Genes: OCPOBL_03995 or OCPOBL_27655
Subsystem: L-arginine degradation XII

1. ATP:D-tagatose-6-phosphate 1-phosphotransferase, EC 2.7.1.11
   ATP + D-Tagatose 6-phosphate -> H+ + ADP + D-Tagatose 1,6-biphosphate  (cytosol)
   Genes: OCPOBL_17685 or OCPOBL_20370 or OCPOBL_22900
Subsystem: galactitol degradation

1. ATP:D-tagatose-6-phosphate 1-phosphotransferase, EC 2.7.1.11
   ATP + D-Tagatose 6-phosphate -> H+ + ADP + D-Tagatose 1,6-biphosphate  (cytosol)
   Genes: OCPOBL_17685 or OCPOBL_20370 or OCPOBL_22900
2. Lactose 6-phosphate 6-phosphogalactohydrolase, EC 3.2.1.85
   H2O + Lactose-6-phosphate -> beta-D-Glucose + 6-Phospho-D-galactose  (cytosol)
   Genes: OCPOBL_20655
Subsystem: lactose and galactose degradation I

1. 4-Trimethylammoniobutanal:NAD+ 1-oxidoreductase, EC 1.2.1.3, 1.1.1.70
   H2O + NAD + 4-Trimethylammoniobutanal <-> 2 H+ + NADH + gamma-butyrobetaine  (cytosol)
   Genes: OCPOBL_10960
Subsystem: L-carnitine biosynthesis

1. ATP:4-amino-5-hydroxymethyl-2-methylpyrimidine 5-phosphotransferase, EC 2.7.1.49
   ATP + Toxopyrimidine -> H+ + ADP + 4-Amino-5-phosphomethyl-2-methylpyrimidine  (cytosol)
   Genes: OCPOBL_10020
2. ATP:4-amino-2-methyl-5-phosphomethylpyrimidine phosphotransferase, EC 2.7.4.7
   H+ + ATP + 4-Amino-5-phosphomethyl-2-methylpyrimidine <-> ADP + 4-Amino-2-methyl-5-diphosphomethylpyrimidine  (cytosol)
   Genes: OCPOBL_10020
Subsystem: hydroxymethylpyrimidine salvage

1. ATP:4-amino-5-hydroxymethyl-2-methylpyrimidine 5-phosphotransferase, EC 2.7.1.49
   ATP + Toxopyrimidine -> H+ + ADP + 4-Amino-5-phosphomethyl-2-methylpyrimidine  (cytosol)
   Genes: OCPOBL_10020
2. ATP:4-amino-2-methyl-5-phosphomethylpyrimidine phosphotransferase, EC 2.7.4.7
   H+ + ATP + 4-Amino-5-phosphomethyl-2-methylpyrimidine <-> ADP + 4-Amino-2-methyl-5-diphosphomethylpyrimidine  (cytosol)
   Genes: OCPOBL_10020
Subsystem: thiamine salvage IV (yeast)

1. 4-Deoxy-beta-D-gluc-4-enuronosyl-(1,3)-N-acetyl-D-galactosamine-6-sulfate 6-sulfohydrolase, EC 3.1.6.10
   H2O + 4-Deoxy-beta-D-gluc-4-enuronosyl-(1,3)-N-acetyl-D-galactosamine 6-sulfate -> H+ + Sulfate + 4-Deoxy-beta-D-gluc-4-enuronosyl-(1,3)-N-acetyl-D-galactosamine  (cytosol)
   Genes: OCPOBL_04645 or OCPOBL_28830
Subsystem: chondroitin sulfate degradation I (bacterial)

1. ATP:selenide, water phosphotransferase, EC 2.7.9.3
   H2O + ATP + Selenide <-> 2 H+ + Phosphate + AMP + Selenophosphate  (cytosol)
   Genes: OCPOBL_27835
2. L-Serine:tRNA(Ser) ligase (AMP-forming), EC 6.1.1.11
   ATP + L-Serine + tRNA(Ser) <-> 2 H+ + AMP + PPi + L-Seryl-tRNA(Ser)  (cytosol)
   Genes: OCPOBL_19175
Subsystem: L-selenocysteine biosynthesis I (bacteria)

1. ATP:selenide, water phosphotransferase, EC 2.7.9.3
   H2O + ATP + Selenide <-> 2 H+ + Phosphate + AMP + Selenophosphate  (cytosol)
   Genes: OCPOBL_27835
2. L-Serine:tRNA(Ser) ligase (AMP-forming), EC 6.1.1.11
   ATP + L-Serine + tRNA(Ser) <-> 2 H+ + AMP + PPi + L-Seryl-tRNA(Ser)  (cytosol)
   Genes: OCPOBL_19175
Subsystem: L-selenocysteine biosynthesis II (archaea and eukaryotes)

1. 3alpha-Hydroxy-5beta-cholanate:NAD+ oxidoreductase, EC 1.1.1.52
   NAD + Lithocholate <-> H+ + NADH + 3-Oxo-5beta-cholanate  (cytosol)
   Genes: OCPOBL_03325 or OCPOBL_21570 or OCPOBL_27160
2. 3alpha-hydroxycholanate dehydrogenase (NAD+) utilizing DCA
   NAD + Deoxycholate <-> H+ + NADH + (5beta,12alpha)-12-hydroxy-3-oxocholan-24-oate  (cytosol)
   Genes: OCPOBL_03325 or OCPOBL_21570 or OCPOBL_27160
Subsystem: iso-bile acids biosynthesis I

1. 3alpha-Hydroxy-5beta-cholanate:NAD+ oxidoreductase, EC 1.1.1.52
   NAD + Lithocholate <-> H+ + NADH + 3-Oxo-5beta-cholanate  (cytosol)
   Genes: OCPOBL_03325 or OCPOBL_21570 or OCPOBL_27160
2. 3alpha-hydroxycholanate dehydrogenase (NAD+) utilizing DCA
   NAD + Deoxycholate <-> H+ + NADH + (5beta,12alpha)-12-hydroxy-3-oxocholan-24-oate  (cytosol)
   Genes: OCPOBL_03325 or OCPOBL_21570 or OCPOBL_27160
Subsystem: bile acids 3-O-epimerization

1. N2-succinyl-L-ornithine:2-oxoglutarate 5-aminotransferase, EC 2.6.1.81
   2-Oxoglutarate + N2-Succinyl-L-ornithine <-> L-Glutamate + N-Succinyl-L-glutamate 5-semialdehyde  (cytosol)
   Genes: OCPOBL_27425
Subsystem: L-arginine degradation II (AST pathway)

1. S-Adenosyl-L-methionine:zymosterol C-methyltransferase, EC 2.1.1.41
   S-Adenosyl-L-methionine + Zymosterol -> H+ + S-Adenosyl-homocysteine + Fecosterol  (cytosol)
   Genes: OCPOBL_00305
2. rxn07312, EC 2.1.1.41
   S-Adenosyl-L-methionine + Cycloartenol -> H+ + S-Adenosyl-homocysteine + 24-Methylenecycloartanol  (cytosol)
   Genes: OCPOBL_00305
Subsystem: phytosterol biosynthesis (plants)

1. S-Adenosyl-L-methionine:zymosterol C-methyltransferase, EC 2.1.1.41
   S-Adenosyl-L-methionine + Zymosterol -> H+ + S-Adenosyl-homocysteine + Fecosterol  (cytosol)
   Genes: OCPOBL_00305
2. rxn07312, EC 2.1.1.41
   S-Adenosyl-L-methionine + Cycloartenol -> H+ + S-Adenosyl-homocysteine + 24-Methylenecycloartanol  (cytosol)
   Genes: OCPOBL_00305
Subsystem: ergosterol biosynthesis I

1. S-Adenosyl-L-methionine:zymosterol C-methyltransferase, EC 2.1.1.41
   S-Adenosyl-L-methionine + Zymosterol -> H+ + S-Adenosyl-homocysteine + Fecosterol  (cytosol)
   Genes: OCPOBL_00305
2. rxn07312, EC 2.1.1.41
   S-Adenosyl-L-methionine + Cycloartenol -> H+ + S-Adenosyl-homocysteine + 24-Methylenecycloartanol  (cytosol)
   Genes: OCPOBL_00305
Subsystem: 24-epi-campesterol, fucosterol, and clionasterol biosynthesis (diatoms)

1. ATP:4-amino-2-methyl-5-phosphomethylpyrimidine phosphotransferase, EC 2.7.4.7
   H+ + ATP + 4-Amino-5-phosphomethyl-2-methylpyrimidine <-> ADP + 4-Amino-2-methyl-5-diphosphomethylpyrimidine  (cytosol)
   Genes: OCPOBL_10020
Subsystem: 4-amino-2-methyl-5-diphosphomethylpyrimidine biosynthesis II

1. UDP-2-acetamido-4-amino-2,4,6-trideoxyglucose:2-oxoglutarate aminotransferase, EC 2.6.1.34, 2.6.1.91
   2-Oxoglutarate + UDP-2-acetamido-4-amino-2,4,6-trideoxyglucose <-> L-Glutamate + UDP-2-acetamido-4-dehydro-2,6-dideoxyglucose  (cytosol)
   Genes: OCPOBL_01240
Subsystem: UDP-N,N'-diacetylbacillosamine biosynthesis

1. UDP-2-acetamido-4-amino-2,4,6-trideoxyglucose:2-oxoglutarate aminotransferase, EC 2.6.1.34, 2.6.1.91
   2-Oxoglutarate + UDP-2-acetamido-4-amino-2,4,6-trideoxyglucose <-> L-Glutamate + UDP-2-acetamido-4-dehydro-2,6-dideoxyglucose  (cytosol)
   Genes: OCPOBL_01240
Subsystem: CMP-diacetamido-8-epilegionaminic acid biosynthesis

1. Adenosylcobalamin 5'-phosphate synthase, EC 2.7.8.26
   alpha-Ribazole + Adenosylcobinamide-GDP <-> H+ + GMP + Calomide  (cytosol)
   Genes: OCPOBL_05670
2. adenosylcobinamide-GDP ribazoletransferase, EC 2.7.8.26
   Adenosylcobinamide-GDP + N1-(5-Phospho-alpha-D-ribosyl)-5-hydroxybenzimidazole -> H+ + GMP + Coalpha-[alpha-(5-hydroxybenzimidazolyl)]-Cobeta-adenosylcobamide 5'-phosphate  (cytosol)
   Genes: OCPOBL_05670
Subsystem: phenyl adenosylcobamide biosynthesis from adenosylcobinamide-GDP

1. Adenosylcobalamin 5'-phosphate synthase, EC 2.7.8.26
   alpha-Ribazole + Adenosylcobinamide-GDP <-> H+ + GMP + Calomide  (cytosol)
   Genes: OCPOBL_05670
2. adenosylcobinamide-GDP ribazoletransferase, EC 2.7.8.26
   Adenosylcobinamide-GDP + N1-(5-Phospho-alpha-D-ribosyl)-5-hydroxybenzimidazole -> H+ + GMP + Coalpha-[alpha-(5-hydroxybenzimidazolyl)]-Cobeta-adenosylcobamide 5'-phosphate  (cytosol)
   Genes: OCPOBL_05670
Subsystem: 4-methylphenyl adenosylcobamide biosynthesis from adenosylcobinamide-GDP

1. Adenosylcobalamin 5'-phosphate synthase, EC 2.7.8.26
   alpha-Ribazole + Adenosylcobinamide-GDP <-> H+ + GMP + Calomide  (cytosol)
   Genes: OCPOBL_05670
2. adenosylcobinamide-GDP ribazoletransferase, EC 2.7.8.26
   Adenosylcobinamide-GDP + N1-(5-Phospho-alpha-D-ribosyl)-5-hydroxybenzimidazole -> H+ + GMP + Coalpha-[alpha-(5-hydroxybenzimidazolyl)]-Cobeta-adenosylcobamide 5'-phosphate  (cytosol)
   Genes: OCPOBL_05670
Subsystem: adenosylcobalamin biosynthesis from adenosylcobinamide-GDP II

1. beta-D-Galactopyranosyl-(13)-N-acetyl-D-hexosamine:phosphate galactosyltransferase, EC 2.4.1.211
   Phosphate + Lacto-N-biose -> N-Acetyl-D-glucosamine + D-Galactose 1-phosphate  (cytosol)
   Genes: OCPOBL_12625
2. beta-D-galactopyranosyl-(1->3)-N-acetyl-D-hexosamine:phosphate galactosyltransferase, EC 2.4.1.211
   Phosphate + Lacto-N-biose -> D-Galactose 1-phosphate + N-Acetyl-beta-D-glucosamine  (cytosol)
   Genes: OCPOBL_12625
Subsystem: LNT-DEGRADATION

1. galactarate hydro-lyase (5-dehydro-4-deoxy-D-glucarate-forming), EC 4.2.1.42
   D-Mucic acid -> H2O + 5-Dehydro-4-deoxy-D-glucarate  (cytosol)
   Genes: OCPOBL_12765 or OCPOBL_18995
2. ATP:(R)-glycerate 2-phosphotransferase, EC 2.7.1.31
   ATP + Glycerate -> H+ + ADP + 2-Phospho-D-glycerate  (cytosol)
   Genes: OCPOBL_26865
Subsystem: D-galactarate degradation I

1. Undecaprenyl-diphosphate phosphohydrolase, EC 3.6.1.27
   H2O + Bactoprenyl diphosphate -> 2 H+ + Phosphate + Undecaprenylphosphate  (cytosol)
   Genes: OCPOBL_02045 or OCPOBL_02275
Subsystem: di-trans,poly-cis-undecaprenyl phosphate biosynthesis

1. acetyl-phosphate:sulfite S-acetyltransferase (acyl-phosphate hydrolysing, 2-oxoethyl-forming), EC 2.3.3.15, 4.4.1.12
   Phosphate + Sulfoacetaldehyde -> Acetylphosphate + Sulfite  (cytosol)
   Genes: OCPOBL_03995 or OCPOBL_27655
Subsystem: sulfoacetaldehyde degradation I

1. acetyl-phosphate:sulfite S-acetyltransferase (acyl-phosphate hydrolysing, 2-oxoethyl-forming), EC 2.3.3.15, 4.4.1.12
   Phosphate + Sulfoacetaldehyde -> Acetylphosphate + Sulfite  (cytosol)
   Genes: OCPOBL_03995 or OCPOBL_27655
Subsystem: sulfolactate degradation II

1. mycothiol:NAD+ oxidoreductase, EC 1.8.1.15
   NAD + 2 Mycothiol <-> H+ + NADH + Mycothione  (cytosol)
   Genes: OCPOBL_27255
2. mycothiol:NADP+ oxidoreductase, EC 1.8.1.15
   NADP + 2 Mycothiol <-> H+ + NADPH + Mycothione  (cytosol)
   Genes: OCPOBL_27255
Subsystem: mycothiol oxidation

1. L-ribulose-5-phosphate 4-epimerase, EC 5.1.3.4
   L-ribulose-5-phosphate <-> D-Xylulose5-phosphate  (cytosol)
   Genes: OCPOBL_01330 or OCPOBL_15475 or OCPOBL_28455
Subsystem: L-lyxose degradation

1. L-ribulose-5-phosphate 4-epimerase, EC 5.1.3.4
   L-ribulose-5-phosphate <-> D-Xylulose5-phosphate  (cytosol)
   Genes: OCPOBL_01330 or OCPOBL_15475 or OCPOBL_28455
Subsystem: L-ascorbate degradation I (bacterial, anaerobic)

1. L-ribulose-5-phosphate 4-epimerase, EC 5.1.3.4
   L-ribulose-5-phosphate <-> D-Xylulose5-phosphate  (cytosol)
   Genes: OCPOBL_01330 or OCPOBL_15475 or OCPOBL_28455
Subsystem: L-ascorbate degradation II (bacterial, aerobic)

1. adenosylcobyric acid:(R)-1-aminopropan-2-yl phosphate ligase, EC 6.3.1.10
   ATP + (R)-1-Aminopropan-2-yl phosphate + Adenosylcobyric acid -> H+ + ADP + Phosphate + Adenosyl cobinamide phosphate  (cytosol)
   Genes: OCPOBL_05685
2. adenosylcobyric acid:(R)-1-aminopropan-2-ol ligase (ADP-forming), EC 6.3.1.10
   ATP + 1-Aminopropan-2-ol + Adenosylcobyric acid -> H+ + ADP + Phosphate + Adenosyl cobinamide  (cytosol)
   Genes: OCPOBL_05685
Subsystem: adenosylcobinamide-GDP biosynthesis from cobyrinate a,c-diamide

1. adenosylcobyric acid:(R)-1-aminopropan-2-yl phosphate ligase, EC 6.3.1.10
   ATP + (R)-1-Aminopropan-2-yl phosphate + Adenosylcobyric acid -> H+ + ADP + Phosphate + Adenosyl cobinamide phosphate  (cytosol)
   Genes: OCPOBL_05685
2. adenosylcobyric acid:(R)-1-aminopropan-2-ol ligase (ADP-forming), EC 6.3.1.10
   ATP + 1-Aminopropan-2-ol + Adenosylcobyric acid -> H+ + ADP + Phosphate + Adenosyl cobinamide  (cytosol)
   Genes: OCPOBL_05685
Subsystem: adenosylcobinamideGDP salvage from cobinamide II

1. L-threonine-O-3-phosphate carboxy-lyase, EC 4.1.1.81
   H+ + L-Threonine phosphate -> CO2 + (R)-1-Aminopropan-2-yl phosphate  (cytosol)
   Genes: OCPOBL_05690 or OCPOBL_25730
Subsystem: aminopropanol phosphate biosynthesis I

1. Pyridoxal 5-phosphate synthase, EC 4.3.3.6
   L-Glutamine + Glyceraldehyde3-phosphate + D-Ribulose5-phosphate -> H+ + 3 H2O + Phosphate + L-Glutamate + Pyridoxal phosphate  (cytosol)
   Genes: OCPOBL_15645 and OCPOBL_15650
Subsystem: pyridoxal 5'-phosphate biosynthesis II

1. Acetyl-CoA carbon-dioxide ligase, EC 2.1.3.15
   Acetyl-CoA + carboxybiotin -> Malonyl-CoA + BIOT  (cytosol)
   Genes: OCPOBL_03350
2. Acetyl-CoA:carbon-dioxide ligase (ADP-forming), EC 2.1.3.15
   Acetyl-CoA + Carboxybiotin-carboxyl-carrier protein -> Malonyl-CoA + Holo-[carboxylase]  (cytosol)
   Genes: OCPOBL_03350
Subsystem: candicidin biosynthesis

1. Malonyl-CoA:[acyl-carrier-protein] S-malonyltransferase, EC 2.3.1.39
   Malonyl-CoA + ACP -> CoA + Malonyl-acyl-carrierprotein-  (cytosol)
   Genes: OCPOBL_03320 or OCPOBL_08960
Subsystem: mycobactin biosynthesis

1. Malonyl-CoA:[acyl-carrier-protein] S-malonyltransferase, EC 2.3.1.39
   Malonyl-CoA + ACP -> CoA + Malonyl-acyl-carrierprotein-  (cytosol)
   Genes: OCPOBL_03320 or OCPOBL_08960
Subsystem: fatty acid biosynthesis (plant mitochondria)

1. Malonyl-CoA:[acyl-carrier-protein] S-malonyltransferase, EC 2.3.1.39
   Malonyl-CoA + ACP -> CoA + Malonyl-acyl-carrierprotein-  (cytosol)
   Genes: OCPOBL_03320 or OCPOBL_08960
Subsystem: mupirocin biosynthesis

1. Malonyl-CoA:[acyl-carrier-protein] S-malonyltransferase, EC 2.3.1.39
   Malonyl-CoA + ACP -> CoA + Malonyl-acyl-carrierprotein-  (cytosol)
   Genes: OCPOBL_03320 or OCPOBL_08960
Subsystem: bryostatin biosynthesis

1. Malonyl-CoA:[acyl-carrier-protein] S-malonyltransferase, EC 2.3.1.39
   Malonyl-CoA + ACP -> CoA + Malonyl-acyl-carrierprotein-  (cytosol)
   Genes: OCPOBL_03320 or OCPOBL_08960
Subsystem: pederin biosynthesis

1. Malonyl-CoA:[acyl-carrier-protein] S-malonyltransferase, EC 2.3.1.39
   Malonyl-CoA + ACP -> CoA + Malonyl-acyl-carrierprotein-  (cytosol)
   Genes: OCPOBL_03320 or OCPOBL_08960
Subsystem: PWY-8438

1. L-Glutamate:ferredoxin oxidoreductase (transaminating), EC 1.4.7.1
   2 H+ + 2-Oxoglutarate + L-Glutamine + 2 Reducedferredoxin -> 2 L-Glutamate + 2 Oxidizedferredoxin  (cytosol)
   Genes: OCPOBL_18780
Subsystem: L-glutamate biosynthesis V

1. L-Glutamate:ferredoxin oxidoreductase (transaminating), EC 1.4.7.1
   2 H+ + 2-Oxoglutarate + L-Glutamine + 2 Reducedferredoxin -> 2 L-Glutamate + 2 Oxidizedferredoxin  (cytosol)
   Genes: OCPOBL_18780
Subsystem: ammonia assimilation cycle II

1. Hydrogen:NAD+ oxidoreductase, EC 1.12.1.2
   NAD + H2 <-> H+ + NADH  (cytosol)
   Genes: OCPOBL_04045 or OCPOBL_04300
Subsystem: hydrogen oxidation II (aerobic, NAD)

1. Hydrogen:NAD+ oxidoreductase, EC 1.12.1.2
   NAD + H2 <-> H+ + NADH  (cytosol)
   Genes: OCPOBL_04045 or OCPOBL_04300
Subsystem: hydrogen production II

1. Dethiobiotin:sulfur sulfurtransferase, EC 2.8.1.6
   2 S-Adenosyl-L-methionine + 2 Reducedferredoxin + S + Dethiobiotin -> 2 L-Methionine + BIOT + 2 Oxidizedferredoxin + 2 5'-Deoxyadenosine  (cytosol)
   Genes: OCPOBL_14200
Subsystem: biotin biosynthesis from 8-amino-7-oxononanoate I

1. Dethiobiotin:sulfur sulfurtransferase, EC 2.8.1.6
   2 S-Adenosyl-L-methionine + 2 Reducedferredoxin + S + Dethiobiotin -> 2 L-Methionine + BIOT + 2 Oxidizedferredoxin + 2 5'-Deoxyadenosine  (cytosol)
   Genes: OCPOBL_14200
Subsystem: biotin biosynthesis from 8-amino-7-oxononanoate II

1. Dethiobiotin:sulfur sulfurtransferase, EC 2.8.1.6
   2 S-Adenosyl-L-methionine + 2 Reducedferredoxin + S + Dethiobiotin -> 2 L-Methionine + BIOT + 2 Oxidizedferredoxin + 2 5'-Deoxyadenosine  (cytosol)
   Genes: OCPOBL_14200
Subsystem: biotin biosynthesis from 8-amino-7-oxononanoate III

1. pyruvate ferredoxin oxidoreductase, EC 1.2.7.1
   CO2 + H+ + Acetyl-CoA + 2 Reducedferredoxin <-> Pyruvate + CoA + 2 Oxidizedferredoxin  (cytosol)
   Genes: OCPOBL_02565 or OCPOBL_19005
Subsystem: PWY-8189

1. pyruvate ferredoxin oxidoreductase, EC 1.2.7.1
   CO2 + H+ + Acetyl-CoA + 2 Reducedferredoxin <-> Pyruvate + CoA + 2 Oxidizedferredoxin  (cytosol)
   Genes: OCPOBL_02565 or OCPOBL_19005
Subsystem: PWY-8275

1. pyruvate ferredoxin oxidoreductase, EC 1.2.7.1
   CO2 + H+ + Acetyl-CoA + 2 Reducedferredoxin <-> Pyruvate + CoA + 2 Oxidizedferredoxin  (cytosol)
   Genes: OCPOBL_02565 or OCPOBL_19005
Subsystem: PYR-ACCOA-FROX

1. Cyclomaltodextrin dextrin-hydrolase (decyclizing), EC 3.2.1.54, 3.2.1.12, 3.2.1.13
   H2O + Cyclomaltodextrin <-> Maltodextrin  (cytosol)
   Genes: OCPOBL_27615
Subsystem: starch degradation IV

1. tRNA-guanine:queuine tRNA-ribosyltransferase, EC 2.4.2.29
   Base Q + tRNA guanine <-> H+ + Guanine + tRNA queuine  (cytosol)
   Genes: OCPOBL_03935
Subsystem: queuosine biosynthesis

1. tRNA-guanine:queuine tRNA-ribosyltransferase, EC 2.4.2.29
   Base Q + tRNA guanine <-> H+ + Guanine + tRNA queuine  (cytosol)
   Genes: OCPOBL_03935
Subsystem: queuosine biosynthesis III (queuosine salvage)

1. Phospholipid:1,2-diacyl-sn-glycerol O-acyltransferase, EC 2.3.1.158
   1,2-Diacyl-sn-glycerol + Phospholipid <-> Triglyceride + Lysophospholipid  (cytosol)
   Genes: OCPOBL_09765
Subsystem: phospholipid remodeling (phosphatidylcholine, yeast)

1. Phospholipid:1,2-diacyl-sn-glycerol O-acyltransferase, EC 2.3.1.158
   1,2-Diacyl-sn-glycerol + Phospholipid <-> Triglyceride + Lysophospholipid  (cytosol)
   Genes: OCPOBL_09765
Subsystem: diacylglycerol and triacylglycerol biosynthesis

1. L-galactose:NAD+ 1-oxidoreductase, EC 1.1.1.316
   NAD + L-Galactose <-> H+ + NADH + L-Galactono-1,4-lactone  (cytosol)
   Genes: OCPOBL_02700
Subsystem: L-ascorbate biosynthesis I (L-galactose pathway)

1. 3-hydroxy-3-(4-methylpent-3-en-1-yl)glutaryl-CoA acetate-lyase (7-methyl-3-oxooct-6-enoyl-CoA-forming), EC 4.1.3.4
   3-Hydroxy-3-(4-methylpent-3-en-1-yl)glutaryl-CoA <-> Acetate + 7-Methyl-3-oxo-6-octenoyl-CoA  (cytosol)
Subsystem: cis-genanyl-CoA degradation

1. 1,4-alpha-glucan branching enzyme (glycogen -> bglycogen), EC 2.4.1.18
   branching glycogen -> Glycogen  (cytosol)
   Genes: OCPOBL_04075 or OCPOBL_17910
2. 1,4-alpha-glucan branching enzyme, EC 2.4.1.18
   Amylose <-> Glycogen  (cytosol)
   Genes: OCPOBL_04075 or OCPOBL_17910
Subsystem: glycogen biosynthesis II (from UDP-D-Glucose)

1. ATP:(R)-glycerate 2-phosphotransferase, EC 2.7.1.31
   ATP + Glycerate -> H+ + ADP + 2-Phospho-D-glycerate  (cytosol)
   Genes: OCPOBL_26865
Subsystem: D-glucarate degradation I

1. ATP:(R)-glycerate 2-phosphotransferase, EC 2.7.1.31
   ATP + Glycerate -> H+ + ADP + 2-Phospho-D-glycerate  (cytosol)
   Genes: OCPOBL_26865
Subsystem: 2-O-alpha-mannosyl-D-glycerate degradation

1. pyruvic (cytochrome b1) dehydrogenase, EC 1.2.5.1, 1.2.2.2
   Pyruvate + H2O + Ubiquinone-8 -> CO2 + Acetate + Ubiquinol-8  (cytosol)
   Genes: OCPOBL_03995 or OCPOBL_27655
Subsystem: pyruvate to cytochrome bo oxidase electron transfer

1. pyruvic (cytochrome b1) dehydrogenase, EC 1.2.5.1, 1.2.2.2
   Pyruvate + H2O + Ubiquinone-8 -> CO2 + Acetate + Ubiquinol-8  (cytosol)
   Genes: OCPOBL_03995 or OCPOBL_27655
Subsystem: pyruvate to cytochrome bd oxidase electron transfer

1. acetyl-CoA:acetoin O-acetyltransferase, EC 2.3.1.190
   NAD + CoA + ACTN -> H+ + NADH + Acetyl-CoA + Acetaldehyde  (cytosol)
   Genes: OCPOBL_27255
Subsystem: acetoin degradation

1. malolactic enzyme, EC 4.1.1.101
   H+ + L-Malate -> CO2 + L-Lactate  (cytosol)
   Genes: OCPOBL_17460 or OCPOBL_24755
Subsystem: L-malate degradation I

1. D-4-Hydroxy-2-oxoglutarate glyoxylate-lyase, EC 4.1.1.112, 4.1.1.3, 7.2.4.2
   (2R)-2-hydroxy-4-oxopentanedioate <-> Pyruvate + Glyoxalate  (cytosol)
   Genes: (OCPOBL_02505 and (OCPOBL_06160 or OCPOBL_20960 or OCPOBL_20965)) or OCPOBL_02245
Subsystem: trans-4-hydroxy-L-proline degradation I

1. electron bifurcating hydrogenase (NAD, ferredoxin), EC 1.12.1.4
   3 H+ + NADH + 2 Reducedferredoxin -> NAD + 2 Oxidizedferredoxin + 2 H2  (cytosol)
   Genes: (OCPOBL_03970 or OCPOBL_04040) and (OCPOBL_04045 or OCPOBL_04300)
Subsystem: hydrogen production I

1. lithocholate dehydrogenase, EC 1.1.1.392
   NADP + Lithocholate <-> H+ + NADPH + 3-Oxo-5beta-cholanate  (cytosol)
   Genes: OCPOBL_03325 or OCPOBL_21570 or OCPOBL_27160
2. 3alpha-hydroxycholanate dehydrogenase (NADP+) utilizing DCA, EC 1.1.1.392
   NADP + Deoxycholate <-> H+ + NADPH + (5beta,12alpha)-12-hydroxy-3-oxocholan-24-oate  (cytosol)
   Genes: OCPOBL_03325 or OCPOBL_21570 or OCPOBL_27160
Subsystem: iso-bile acids biosynthesis II

1. RXN-9787, EC 2.8.1.7
   L-Cysteine + a [ThiI sulfur-carrier protein]-L-cysteine -> L-Alanine + a ThiI persulfide  (cytosol)
   Genes: OCPOBL_03725 or OCPOBL_25385
2. RXN-9788, EC 2.8.1.7
   2 Reducedferredoxin + a ThiI persulfide + Adenylated-ThiS-Proteins -> AMP + 2 Oxidizedferredoxin + a [ThiI sulfur-carrier protein]-L-cysteine + C-terminal Gly-NH-CH(2)-C(O)SH residue  (cytosol)
   Genes: OCPOBL_03725 or OCPOBL_25385
Subsystem: L-alanine biosynthesis III

1. RXN-9787, EC 2.8.1.7
   L-Cysteine + a [ThiI sulfur-carrier protein]-L-cysteine -> L-Alanine + a ThiI persulfide  (cytosol)
   Genes: OCPOBL_03725 or OCPOBL_25385
2. RXN-9788, EC 2.8.1.7
   2 Reducedferredoxin + a ThiI persulfide + Adenylated-ThiS-Proteins -> AMP + 2 Oxidizedferredoxin + a [ThiI sulfur-carrier protein]-L-cysteine + C-terminal Gly-NH-CH(2)-C(O)SH residue  (cytosol)
   Genes: OCPOBL_03725 or OCPOBL_25385
Subsystem: molybdopterin biosynthesis

1. RXN-9787, EC 2.8.1.7
   L-Cysteine + a [ThiI sulfur-carrier protein]-L-cysteine -> L-Alanine + a ThiI persulfide  (cytosol)
   Genes: OCPOBL_03725 or OCPOBL_25385
2. RXN-9788, EC 2.8.1.7
   2 Reducedferredoxin + a ThiI persulfide + Adenylated-ThiS-Proteins -> AMP + 2 Oxidizedferredoxin + a [ThiI sulfur-carrier protein]-L-cysteine + C-terminal Gly-NH-CH(2)-C(O)SH residue  (cytosol)
   Genes: OCPOBL_03725 or OCPOBL_25385
Subsystem: [2Fe-2S] iron-sulfur cluster biosynthesis

1. RXN-9787, EC 2.8.1.7
   L-Cysteine + a [ThiI sulfur-carrier protein]-L-cysteine -> L-Alanine + a ThiI persulfide  (cytosol)
   Genes: OCPOBL_03725 or OCPOBL_25385
2. RXN-9788, EC 2.8.1.7
   2 Reducedferredoxin + a ThiI persulfide + Adenylated-ThiS-Proteins -> AMP + 2 Oxidizedferredoxin + a [ThiI sulfur-carrier protein]-L-cysteine + C-terminal Gly-NH-CH(2)-C(O)SH residue  (cytosol)
   Genes: OCPOBL_03725 or OCPOBL_25385
Subsystem: tRNA-uridine 2-thiolation and selenation (bacteria)

1. RXN-9787, EC 2.8.1.7
   L-Cysteine + a [ThiI sulfur-carrier protein]-L-cysteine -> L-Alanine + a ThiI persulfide  (cytosol)
   Genes: OCPOBL_03725 or OCPOBL_25385
2. RXN-9788, EC 2.8.1.7
   2 Reducedferredoxin + a ThiI persulfide + Adenylated-ThiS-Proteins -> AMP + 2 Oxidizedferredoxin + a [ThiI sulfur-carrier protein]-L-cysteine + C-terminal Gly-NH-CH(2)-C(O)SH residue  (cytosol)
   Genes: OCPOBL_03725 or OCPOBL_25385
Subsystem: bis(guanylyl molybdopterin) cofactor sulfurylation

1. RXN-9787, EC 2.8.1.7
   L-Cysteine + a [ThiI sulfur-carrier protein]-L-cysteine -> L-Alanine + a ThiI persulfide  (cytosol)
   Genes: OCPOBL_03725 or OCPOBL_25385
2. RXN-9788, EC 2.8.1.7
   2 Reducedferredoxin + a ThiI persulfide + Adenylated-ThiS-Proteins -> AMP + 2 Oxidizedferredoxin + a [ThiI sulfur-carrier protein]-L-cysteine + C-terminal Gly-NH-CH(2)-C(O)SH residue  (cytosol)
   Genes: OCPOBL_03725 or OCPOBL_25385
Subsystem: cytidylyl molybdenum cofactor sulfurylation

1. 5-hydroxybenzimidazole synthase, EC 4.1.99.23
   NADH + S-Adenosyl-L-methionine + AIR -> H+ + NH3 + Phosphate + NAD + Formate + L-Methionine + 5'-Deoxyadenosine + 5-hydroxybenzimidazole  (cytosol)
   Genes: OCPOBL_17875
Subsystem: 5,6-dimethylbenzimidazole biosynthesis II (anaerobic)

1. 5-hydroxybenzimidazole synthase, EC 4.1.99.23
   NADH + S-Adenosyl-L-methionine + AIR -> H+ + NH3 + Phosphate + NAD + Formate + L-Methionine + 5'-Deoxyadenosine + 5-hydroxybenzimidazole  (cytosol)
   Genes: OCPOBL_17875
Subsystem: PWY-8095

1. 5-hydroxybenzimidazole synthase, EC 4.1.99.23
   NADH + S-Adenosyl-L-methionine + AIR -> H+ + NH3 + Phosphate + NAD + Formate + L-Methionine + 5'-Deoxyadenosine + 5-hydroxybenzimidazole  (cytosol)
   Genes: OCPOBL_17875
Subsystem: PWY-8096

1. 5-hydroxybenzimidazole synthase, EC 4.1.99.23
   NADH + S-Adenosyl-L-methionine + AIR -> H+ + NH3 + Phosphate + NAD + Formate + L-Methionine + 5'-Deoxyadenosine + 5-hydroxybenzimidazole  (cytosol)
   Genes: OCPOBL_17875
Subsystem: PWY-8097

1. Coupled NADP reduction via ferredoxin and NADH (Nfn), EC 1.6.1.4
   H+ + NADH + 2 NADP + 2 Reducedferredoxin -> NAD + 2 NADPH + 2 Oxidizedferredoxin  (cytosol)
   Genes: OCPOBL_08390
Subsystem: NADP-RED-FD-NADH

1. acryloyl-CoA reductase, EC 1.3.1.95
   NADH + Acrylyl-CoA -> NAD + Propionyl-CoA  (cytosol)
   Genes: OCPOBL_18970
Subsystem: pyruvate fermentation to propanoate II (acrylate pathway)

1. Na(+)-translocating ferredoxin:NAD(+) oxidoreductase complex
   H+ [cytosol] + NAD [cytosol] + 2 Na+ [cytosol] + 2 Reducedferredoxin [cytosol] -> NADH [cytosol] + 2 Na+ [extracellular space] + 2 Oxidizedferredoxin [cytosol]
   Genes: OCPOBL_06210 and OCPOBL_06215 and OCPOBL_06225 and OCPOBL_06230 and OCPOBL_26950
Subsystem: NA-TRANSLOCATING-RNF

1. Extracellular xylooligosaccharide degradation, EC 3.2.1.37
   9 H2O + Xylan-b-1-4-e0 -> 10 Xylose  (extracellular space)
   Genes: OCPOBL_15675 or OCPOBL_25205
Subsystem: (1,4)-beta-D-xylan degradation

1. debranching enzyme, glycogen α-1,6-glucanohydrolase, EC 3.2.1.68
   H2O + Glycogen -> Maltose + Amylotriose  (extracellular space)
   Genes: OCPOBL_10205 or OCPOBL_12800
Subsystem: trehalose biosynthesis V